Biosynthesis of type II polyketide products in Pseudomonas denitrificans ATCC 13867
Subsystem of Path2Models BMID000000142055, a genome-scale metabolic model of Pseudomonas denitrificans ATCC 13867. It holds 1 reaction and 1 gene.
The model assigns no subsystems; reactions are grouped by the KEGG pathway of their KEGG reaction, so a group may be only a fragment of its pathway. Arrows are two-way because the pipeline did not curate directions.

- 2 H(+) + NADH(2-) + flavin mononucleotide ⇌ FMNH2 + NAD(+) in the intracellular. FMNH2:NAD+ oxidoreductase (EC 1.5.1.-, 1.5.1.29, 1.5.1.39, 1.5.1.41, 1.5.1.42), encoded by H681_08215. KEGG R05705.